Murein Biosynthesis in an organism or community that the file does not name
Subsystem of SRR9206030.asm1 (Gibbons-Lab/2021_microbiome_course_data), a genome-scale metabolic model of an organism or community that the file does not name. It holds 16 reactions and 9 genes.
The model file names no subsystems; reactions are grouped by the subsystem or pathway that their identifiers have in BiGG, VMH, KEGG or MetaCyc, so a group may be only a fragment of its pathway.

1. N-Acetylneuraminate pyruvate-lyase, EC 2.5.1.56
   N-Acetyl-D-mannosamine + H2O + Phosphoenolpyruvate ⇌ N-Acetylneuraminate + Phosphate  (cytosol)

2. Murein polymerizing transglycosylase
   2 Undecaprenyl-diphospho-N-acetylmuramoyl-(N-acetylglucosamine)-L-ala-D-glu-meso-2,6-diaminopimeloyl-D-ala-D-ala [cytosol] → 2 H+ [cytosol] + Two linked disacharide pentapeptide murein units (uncrosslinked, middle of chain) [periplasm] + 2 Undecaprenyl diphosphate [cytosol]
   Genes: k141_120_141 or k141_121_55 or k141_17_99 or k141_70_193 or (k141_120_141 and k141_121_55) or (k141_120_141 and k141_17_99) or (k141_120_141 and k141_70_193)

3. Murein crosslinking transpeptidase 1A:(A2pm->D-ala) (periplasm)
   Two linked disacharide pentapeptide murein units (uncrosslinked, middle of chain) → D-Alanine + Two disacharide linked murein units, pentapeptide crosslinked tetrapeptide (A2pm->D-ala) (middle of chain)  (periplasm)
   Genes: k141_120_145 or k141_17_99 or k141_64_7 or k141_70_193

4. Murein D,D-carboxypeptidase (murein5px4p) (periplasm), EC 3.4.16.4
   H2O + Two disacharide linked murein units, pentapeptide crosslinked tetrapeptide (A2pm->D-ala) (middle of chain) → D-Alanine + Two disacharide linked murein units, tetrapeptide corsslinked tetrapeptide (A2pm->D-ala) (middle of chain)  (periplasm)
   Genes: k141_81_84

5. Murein L,D-carboxypeptidase (murein5px4p) (periplasm), EC 3.4.17.13
   H2O + Two disacharide linked murein units, pentapeptide crosslinked tetrapeptide (A2pm->D-ala) (middle of chain) → D-Alanyl-D-alanine + Two disacharide linked murein units, tripeptide crosslinked tetrapeptide (A2pm->D-ala) (middle of chain)  (periplasm)
   Genes: k141_98_38

6. Murein crosslinking transpeptidase 1B:(A2pm->A2pm) (periplasm)
   Two linked disacharide pentapeptide murein units (uncrosslinked, middle of chain) → D-Alanyl-D-alanine + Two disacharide linked murein units, pentapeptide corsslinked tripeptide (A2pm->A2pm) (middle of chain)  (periplasm)
   Genes: k141_17_99 or k141_64_7 or k141_70_193 or k141_98_38

7. Murein L,D-carboxypeptidase (murein5px3p) (periplasm), EC 3.4.17.13
   H2O + Two disacharide linked murein units, pentapeptide corsslinked tripeptide (A2pm->A2pm) (middle of chain) → D-Alanyl-D-alanine + Two disacharide linked murein units, tripeptide crosslinked tripeptide (A2pm->A2pm) (middle of chain)  (periplasm)
   Genes: k141_98_38

8. Murein D,D-carboxypeptidase (murein5p5p) (periplasm), EC 3.4.16.4
   H2O + Two linked disacharide pentapeptide murein units (uncrosslinked, middle of chain) → D-Alanine + Two linked disacharide pentapeptide and tetrapeptide murein units (uncrosslinked, middle of chain)  (periplasm)
   Genes: k141_81_84

9. Murein D,D-carboxypeptidase (murein5p4p) (periplasm), EC 3.4.16.4
   H2O + Two linked disacharide pentapeptide and tetrapeptide murein units (uncrosslinked, middle of chain) → D-Alanine + Two linked disacharide tetrapeptide murein units (uncrosslinked, middle of chain)  (periplasm)
   Genes: k141_81_84

10. Murein L,D-carboxypeptidase (murein4p4p) (periplasm), EC 3.4.17.13
   H2O + Two linked disacharide tetrapeptide murein units (uncrosslinked, middle of chain) → D-Alanine + Two linked disacharide tetrapeptide and tripeptide murein units (uncrosslinked, middle of chain)  (periplasm)
   Genes: k141_98_38

11. Murein L,D-carboxypeptidase (murein4p3p) (periplasm), EC 3.4.17.13
   H2O + Two linked disacharide tetrapeptide and tripeptide murein units (uncrosslinked, middle of chain) → D-Alanine + Two linked disacharide tripeptide murein units (uncrosslinked, middle of chain)  (periplasm)
   Genes: k141_98_38

12. Murein L,D-carboxypeptidase (murein5p5p) (periplasm), EC 3.4.17.13
   H2O + Two linked disacharide pentapeptide murein units (uncrosslinked, middle of chain) → D-Alanyl-D-alanine + Two linked disacharide pentapeptide and tripeptide murein units (uncrosslinked, middle of chain)  (periplasm)
   Genes: k141_98_38

13. Murein D,D-carboxypeptidase (murein5p3p) (periplasm), EC 3.4.16.4
   H2O + Two linked disacharide pentapeptide and tripeptide murein units (uncrosslinked, middle of chain) → D-Alanine + Two linked disacharide tetrapeptide and tripeptide murein units (uncrosslinked, middle of chain)  (periplasm)
   Genes: k141_81_84

14. Murein polymerizing transglycosylase 2 (three linked units)
   Two linked disacharide pentapeptide murein units (uncrosslinked, middle of chain) [periplasm] + Undecaprenyl-diphospho-N-acetylmuramoyl-(N-acetylglucosamine)-L-ala-D-glu-meso-2,6-diaminopimeloyl-D-ala-D-ala [cytosol] → H+ [cytosol] + Three linked disacharide pentapeptide murein units (uncrosslinked, middle of chain) [periplasm] + Undecaprenyl diphosphate [cytosol]
   Genes: k141_120_141 or k141_121_55 or k141_17_99 or k141_65_84 or k141_70_193 or (k141_120_141 and k141_121_55) or (k141_120_141 and k141_17_99) or (k141_120_141 and k141_70_193)

15. Murein crosslinking transpeptidase 1A:(A2pm->D-ala) (periplasm)
   Three linked disacharide pentapeptide murein units (uncrosslinked, middle of chain) → 2 D-Alanine + Three disacharide linked murein units (pentapeptide crosslinked tetrapeptide (A2pm->D-ala) tetrapeptide corsslinked tetrapeptide (A2pm->D-ala)) (middle of chain)  (periplasm)
   Genes: k141_120_145 or k141_17_99 or k141_64_7 or k141_70_193

16. Murein D,D-carboxypeptidase (murein5px4px4p) (periplasm), EC 3.4.16.4
   H2O + Three disacharide linked murein units (pentapeptide crosslinked tetrapeptide (A2pm->D-ala) tetrapeptide corsslinked tetrapeptide (A2pm->D-ala)) (middle of chain) → D-Alanine + Three disacharide linked murein units (tetrapeptide crosslinked tetrapeptide (A2pm->D-ala) & tetrapeptide corsslinked tetrapeptide (A2pm->D-ala)) (middle of chain)  (periplasm)
   Genes: k141_81_84